Naphthalene degradation in an organism or community that the file does not name
Subsystem of allOutput (diCenzo-GC/S_meliloti_pSymA_swapping), a genome-scale metabolic model of an organism or community that the file does not name. It holds 3 reactions and 1 gene.
The model file names no subsystems; reactions are grouped by the subsystem or pathway that their identifiers have in BiGG, VMH, KEGG or MetaCyc, so a group may be only a fragment of its pathway.

1. salicylate,NADH:oxygen oxidoreductase (rxn04724_c0), EC 1.14.13.1
   NADH + 2 H+ + O2 + 3-Methylsalicylate => NAD + H2O + CO2 + 3-Methylcatechol  (cytosol)
   Genes: Annotated_BL225C.CDS.8252

2. salicylate,NADH:oxygen oxidoreductase (rxn04745_c0), EC 1.14.13.1
   NADH + 2 H+ + O2 + 4-Hydroxymethylsalicylate => NAD + H2O + CO2 + 4-Hydroxymethylcatechol  (cytosol)
   Genes: Annotated_BL225C.CDS.8252

3. salicylate,NADH:oxygen oxidoreductase (rxn04748_c0), EC 1.14.13.1
   NADH + 2 H+ + O2 + m-Cresotic acid => NAD + H2O + CO2 + 4-Methylcatechol  (cytosol)
   Genes: Annotated_BL225C.CDS.8252